modelKMX_HSA (edkerk/pcSecYeastSpecies): Transport (part 36 of 101)
Organism: an organism or community that the file does not name
21474 reactions and 269 genes.
The model file names no subsystems; reactions are grouped by the subsystem or pathway that their identifiers have in BiGG, VMH, KEGG or MetaCyc, so a group may be only a fragment of its pathway.

- KLMA_30116_GPI_G1 [endoplasmic reticulum] → palmitate [endoplasmic reticulum membrane] + KLMA_30116_GPI_G2 [endoplasmic reticulum]. KLMA_30116_GPI_removes the acyl chain from the inositol_Bst1p, no gene assigned.
- H2O[endoplasmic reticulum] + KLMA_30116_GPI_G2 [endoplasmic reticulum] → oleate [endoplasmic reticulum] + KLMA_30116_GPI_G3 [endoplasmic reticulum]. KLMA_30116_GPI_removal of the unsaturated acyl chain at the sn-2 position of diacylglycerol to form lyso-GPI_Per1p, no gene assigned.
- 2 H2O[endoplasmic reticulum] + KLMA_40599_M9_misf_G1 [endoplasmic reticulum] → 2 D-mannose [endoplasmic reticulum] + KLMA_40599_M9_misf_G2 [endoplasmic reticulum]. KLMA_40599_M9_ER demanosylation_s_ERAD3A_sec_Mns1p_complex, no gene assigned.
- 2 H2O[endoplasmic reticulum] + KLMA_40599_M9_misf_G2 [endoplasmic reticulum] → 2 D-mannose [endoplasmic reticulum] + KLMA_40599_M9_misf_G3 [endoplasmic reticulum]. KLMA_40599_M9_ERNG_FL_NG_Htm1p_Pdi1P complex ER demanosylation, no gene assigned.
- 130 H2O[endoplasmic reticulum] + 130 ATP [endoplasmic reticulum] + KLMA_40599_M9_misf2 [endoplasmic reticulum] → 130 H+[endoplasmic reticulum] + 130 phosphate [endoplasmic reticulum] + 130 ADP [endoplasmic reticulum] + KLMA_40599_M9_misfolding_acc [endoplasmic reticulum]. KLMA 40599 M9 cycle accumulation sec acc kar2p complex, no gene assigned.
- 16 H2O[endoplasmic reticulum] + 16 ATP [endoplasmic reticulum] + KLMA_40601 [endoplasmic reticulum] → 16 H+[endoplasmic reticulum] + 16 phosphate [endoplasmic reticulum] + 16 ADP [endoplasmic reticulum] + KLMA_40601_misf [endoplasmic reticulum]. KLMA 40601 ERAD misfold sec Kar2p complex, no gene assigned.
- 160 H2O[endoplasmic reticulum] + 160 ATP [endoplasmic reticulum] + KLMA_40601_misf2 [endoplasmic reticulum] → 160 H+[endoplasmic reticulum] + 160 phosphate [endoplasmic reticulum] + 160 ADP [endoplasmic reticulum] + KLMA_40601_misfolding_acc [endoplasmic reticulum]. KLMA 40601 cycle accumulation sec acc kar2p complex, no gene assigned.
- H2O[endoplasmic reticulum] + GTP [endoplasmic reticulum] + KLMA_40601 [endoplasmic reticulum] → H+[endoplasmic reticulum] + GDP [endoplasmic reticulum] + phosphate [endoplasmic reticulum] + KLMA_40601_COP_coated [endoplasmic reticulum]. KLMA_40601_s_COPII_normal_ERGL1A_sec_Sec12p_Sar1p_Sec23p_Sec24p_Erv29p_Bet1p_Bos1p_complex Pre budding complex forming for soluble proteins, no gene assigned.
- KLMA_40601_COP_coated [endoplasmic reticulum] → KLMA 40601 COP coated [cytoplasm]. KLMA_40601_COPII_common_ERGLA_Sec12p_Sar1p_Sec23p_Sec24p_Erv29p COPII formation, no gene assigned.
- H2O [cytoplasm] + GTP [cytoplasm] + KLMA 40601 COP coated [cytoplasm] → H+ [cytoplasm] + phosphate [cytoplasm] + GDP [cytoplasm] + KLMA_40601[Golgi] [Golgi]. KLMA_40601_COPII_common_ERGLA_Ypt1p_Uso1p_bug1p_Bet3p_Bet5p_Trs20p_Trs23p_Trs31p_Trs33p COPII fusion, no gene assigned.
- 5 H2O[endoplasmic reticulum] + 5 ATP [endoplasmic reticulum] + KLMA_40604 [endoplasmic reticulum] → 5 H+[endoplasmic reticulum] + 5 phosphate [endoplasmic reticulum] + 5 ADP [endoplasmic reticulum] + KLMA_40604_misf [endoplasmic reticulum]. KLMA 40604 ERAD misfold sec Kar2p complex, no gene assigned.
- 50 H2O[endoplasmic reticulum] + 50 ATP [endoplasmic reticulum] + KLMA_40604_misf2 [endoplasmic reticulum] → 50 H+[endoplasmic reticulum] + 50 phosphate [endoplasmic reticulum] + 50 ADP [endoplasmic reticulum] + KLMA_40604_misfolding_acc [endoplasmic reticulum]. KLMA 40604 cycle accumulation sec acc kar2p complex, no gene assigned.
- H2O[endoplasmic reticulum] + GTP [endoplasmic reticulum] + KLMA_40604 [endoplasmic reticulum] → H+[endoplasmic reticulum] + GDP [endoplasmic reticulum] + phosphate [endoplasmic reticulum] + KLMA_40604_COP_coated [endoplasmic reticulum]. KLMA_40604_COPII_TransM_ERGL1B_sec_Sec12p_Sar1p_Sec23p_Sec24p_Bet1p_Bos1p_complex Pre budding complex forming for soluble proteins, no gene assigned.
- KLMA_40604_COP_coated [endoplasmic reticulum] → KLMA 40604 COP coated [cytoplasm]. KLMA_40604_COPII_common_ERGLA_Sec12p_Sar1p_Sec23p_Sec24p_Erv29p COPII formation, no gene assigned.
- H2O [cytoplasm] + GTP [cytoplasm] + KLMA 40604 COP coated [cytoplasm] → H+ [cytoplasm] + phosphate [cytoplasm] + GDP [cytoplasm] + KLMA_40604[Golgi] [Golgi]. KLMA_40604_COPII_common_ERGLA_Ypt1p_Uso1p_bug1p_Bet3p_Bet5p_Trs20p_Trs23p_Trs31p_Trs33p COPII fusion, no gene assigned.
- H2O[endoplasmic reticulum] + KLMA_50145_G3M9 [endoplasmic reticulum] → D-glucose[endoplasmic reticulum] + KLMA_50145_G2M9 [endoplasmic reticulum]. KLMA_50145_ERNG_FLI_NG_Cwh41p_complex ER Glycan trimming I, no gene assigned.
- H2O[endoplasmic reticulum] + KLMA_50145_G2M9 [endoplasmic reticulum] → D-glucose[endoplasmic reticulum] + KLMA_50145_G1M9 [endoplasmic reticulum]. KLMA_50145_ERNG_FLII_NG_Rot2p_complex ER Glycan trimming II, no gene assigned.
- H2O[endoplasmic reticulum] + KLMA_50145_G1M9 [endoplasmic reticulum] → D-glucose[endoplasmic reticulum] + KLMA_50145_M9 [endoplasmic reticulum]. KLMA_50145_ERNG_FLIII_NG_Rot2p_complex ER Glycan trimming III, no gene assigned.
- H2O[endoplasmic reticulum] + KLMA_50145_M9 [endoplasmic reticulum] → D-mannose [endoplasmic reticulum] + KLMA_50145_M8 [endoplasmic reticulum]. KLMA_50145_ERNG_FLIV_NG_Mns1p_complex ER demanosylation I, no gene assigned.
- H2O[endoplasmic reticulum] + GTP [endoplasmic reticulum] + KLMA_50145_M8 [endoplasmic reticulum] → H+[endoplasmic reticulum] + GDP [endoplasmic reticulum] + phosphate [endoplasmic reticulum] + KLMA_50145_M8_COP_coated [endoplasmic reticulum]. KLMA_50145_M8_COPII_TransM_ERGL1B_sec_Sec12p_Sar1p_Sec23p_Sec24p_Bet1p_Bos1p_complex Pre budding complex forming for soluble proteins, no gene assigned.
- KLMA_50145_M8_COP_coated [endoplasmic reticulum] → KLMA 50145 M8 COP coated [cytoplasm]. KLMA_50145_M8_COPII_common_ERGLA_Sec12p_Sar1p_Sec23p_Sec24p_Erv29p COPII formation, no gene assigned.
- H2O [cytoplasm] + GTP [cytoplasm] + KLMA 50145 M8 COP coated [cytoplasm] → H+ [cytoplasm] + phosphate [cytoplasm] + GDP [cytoplasm] + KLMA 50145 M8[Golgi] [Golgi]. KLMA_50145_M8_COPII_common_ERGLA_Ypt1p_Uso1p_bug1p_Bet3p_Bet5p_Trs20p_Trs23p_Trs31p_Trs33p COPII fusion, no gene assigned.
- 5 H2O[endoplasmic reticulum] + 5 ATP [endoplasmic reticulum] + KLMA_50145_M9 [endoplasmic reticulum] → 5 H+[endoplasmic reticulum] + 5 phosphate [endoplasmic reticulum] + 5 ADP [endoplasmic reticulum] + KLMA_50145_M9_misf [endoplasmic reticulum]. KLMA 50145 M9 ERAD misfold sec Kar2p complex, no gene assigned.
- H2O[endoplasmic reticulum] + KLMA_50145_M9_misf_G1 [endoplasmic reticulum] → D-mannose [endoplasmic reticulum] + KLMA_50145_M9_misf_G2 [endoplasmic reticulum]. KLMA_50145_M9_ER demanosylation_s_ERAD3A_sec_Mns1p_complex, no gene assigned.
- H2O[endoplasmic reticulum] + KLMA_50145_M9_misf_G2 [endoplasmic reticulum] → D-mannose [endoplasmic reticulum] + KLMA_50145_M9_misf_G3 [endoplasmic reticulum]. KLMA_50145_M9_ERNG_FL_NG_Htm1p_Pdi1P complex ER demanosylation, no gene assigned.
- 50 H2O[endoplasmic reticulum] + 50 ATP [endoplasmic reticulum] + KLMA_50145_M9_misf2 [endoplasmic reticulum] → 50 H+[endoplasmic reticulum] + 50 phosphate [endoplasmic reticulum] + 50 ADP [endoplasmic reticulum] + KLMA_50145_M9_misfolding_acc [endoplasmic reticulum]. KLMA 50145 M9 cycle accumulation sec acc kar2p complex, no gene assigned.
- H2O[endoplasmic reticulum] + KLMA_50394_GPI_G6_M9_misf_G1 [endoplasmic reticulum] → D-mannose [endoplasmic reticulum] + KLMA_50394_GPI_G6_M9_misf_G2 [endoplasmic reticulum]. KLMA_50394_GPI_G6_M9_ER demanosylation_s_ERAD3A_sec_Mns1p_complex, no gene assigned.
- H2O[endoplasmic reticulum] + KLMA_50394_GPI_G6_M9_misf_G2 [endoplasmic reticulum] → D-mannose [endoplasmic reticulum] + KLMA_50394_GPI_G6_M9_misf_G3 [endoplasmic reticulum]. KLMA_50394_GPI_G6_M9_ERNG_FL_NG_Htm1p_Pdi1P complex ER demanosylation, no gene assigned.
- H2O[endoplasmic reticulum] + KLMA_50394_GPI_G6_M9_misf_G3 [endoplasmic reticulum] → 6-O-2-O-alpha-D-mannosyl-(1-2)-{alpha-D-mannosyl-2-O-((2-aminoethyl)phosphoryl)-(1-2)-alpha-D-mannosyl-(1-6)-2-O-((2-aminoethyl)phosphoryl)-alpha-D-mannosyl-(1-4)-alpha-D-glucosaminyl}-O-inositol-P-ceramide C (C26) [endoplasmic reticulum] + KLMA_50394_GPI_G6_M9_misf_G4 [endoplasmic reticulum]. KLMA 50394 GPI G6 M9 GPImisfoldII, no gene assigned.
- 40 H2O[endoplasmic reticulum] + 40 ATP [endoplasmic reticulum] + KLMA_50394_GPI_G6_M9_misf2 [endoplasmic reticulum] → 40 H+[endoplasmic reticulum] + 40 phosphate [endoplasmic reticulum] + 40 ADP [endoplasmic reticulum] + KLMA_50394_GPI_G6_M9_misfolding_acc [endoplasmic reticulum]. KLMA 50394 GPI G6 M9 cycle accumulation sec acc kar2p complex, no gene assigned.
- 5 H2O[endoplasmic reticulum] + 5 ATP [endoplasmic reticulum] + KLMA_50417 [endoplasmic reticulum] → 5 H+[endoplasmic reticulum] + 5 phosphate [endoplasmic reticulum] + 5 ADP [endoplasmic reticulum] + KLMA_50417_misf [endoplasmic reticulum]. KLMA 50417 ERAD misfold sec Kar2p complex, no gene assigned.
- 50 H2O[endoplasmic reticulum] + 50 ATP [endoplasmic reticulum] + KLMA_50417_misf2 [endoplasmic reticulum] → 50 H+[endoplasmic reticulum] + 50 phosphate [endoplasmic reticulum] + 50 ADP [endoplasmic reticulum] + KLMA_50417_misfolding_acc [endoplasmic reticulum]. KLMA 50417 cycle accumulation sec acc kar2p complex, no gene assigned.
- H2O[endoplasmic reticulum] + GTP [endoplasmic reticulum] + KLMA_50417 [endoplasmic reticulum] → H+[endoplasmic reticulum] + GDP [endoplasmic reticulum] + phosphate [endoplasmic reticulum] + KLMA_50417_COP_coated [endoplasmic reticulum]. KLMA_50417_COPII_TransM_ERGL1B_sec_Sec12p_Sar1p_Sec23p_Sec24p_Bet1p_Bos1p_complex Pre budding complex forming for soluble proteins, no gene assigned.
- KLMA_50417_COP_coated [endoplasmic reticulum] → KLMA 50417 COP coated [cytoplasm]. KLMA_50417_COPII_common_ERGLA_Sec12p_Sar1p_Sec23p_Sec24p_Erv29p COPII formation, no gene assigned.
- H2O [cytoplasm] + GTP [cytoplasm] + KLMA 50417 COP coated [cytoplasm] → H+ [cytoplasm] + phosphate [cytoplasm] + GDP [cytoplasm] + KLMA_50417[Golgi] [Golgi]. KLMA_50417_COPII_common_ERGLA_Ypt1p_Uso1p_bug1p_Bet3p_Bet5p_Trs20p_Trs23p_Trs31p_Trs33p COPII fusion, no gene assigned.
- 9 H2O[endoplasmic reticulum] + KLMA_50522_G3M9 [endoplasmic reticulum] → 9 D-glucose[endoplasmic reticulum] + KLMA_50522_G2M9 [endoplasmic reticulum]. KLMA_50522_ERNG_FLI_NG_Cwh41p_complex ER Glycan trimming I, no gene assigned.
- 9 H2O[endoplasmic reticulum] + KLMA_50522_G2M9 [endoplasmic reticulum] → 9 D-glucose[endoplasmic reticulum] + KLMA_50522_G1M9 [endoplasmic reticulum]. KLMA_50522_ERNG_FLII_NG_Rot2p_complex ER Glycan trimming II, no gene assigned.
- 9 H2O[endoplasmic reticulum] + KLMA_50522_G1M9 [endoplasmic reticulum] → 9 D-glucose[endoplasmic reticulum] + KLMA_50522_M9 [endoplasmic reticulum]. KLMA_50522_ERNG_FLIII_NG_Rot2p_complex ER Glycan trimming III, no gene assigned.
- 9 H2O[endoplasmic reticulum] + KLMA_50522_M9 [endoplasmic reticulum] → 9 D-mannose [endoplasmic reticulum] + KLMA_50522_M8 [endoplasmic reticulum]. KLMA_50522_ERNG_FLIV_NG_Mns1p_complex ER demanosylation I, no gene assigned.
- H2O[endoplasmic reticulum] + GTP [endoplasmic reticulum] + KLMA_50522_M8 [endoplasmic reticulum] → H+[endoplasmic reticulum] + GDP [endoplasmic reticulum] + phosphate [endoplasmic reticulum] + KLMA_50522_M8_COP_coated [endoplasmic reticulum]. KLMA_50522_M8_s_COPII_normal_ERGL1A_sec_Sec12p_Sar1p_Sec23p_Sec24p_Erv29p_Bet1p_Bos1p_complex Pre budding complex forming for soluble proteins, no gene assigned.
- KLMA_50522_M8_COP_coated [endoplasmic reticulum] → KLMA 50522 M8 COP coated [cytoplasm]. KLMA_50522_M8_COPII_common_ERGLA_Sec12p_Sar1p_Sec23p_Sec24p_Erv29p COPII formation, no gene assigned.
- H2O [cytoplasm] + GTP [cytoplasm] + KLMA 50522 M8 COP coated [cytoplasm] → H+ [cytoplasm] + phosphate [cytoplasm] + GDP [cytoplasm] + KLMA 50522 M8[Golgi] [Golgi]. KLMA_50522_M8_COPII_common_ERGLA_Ypt1p_Uso1p_bug1p_Bet3p_Bet5p_Trs20p_Trs23p_Trs31p_Trs33p COPII fusion, no gene assigned.
- 23 H2O[endoplasmic reticulum] + 23 ATP [endoplasmic reticulum] + KLMA_50522_M9 [endoplasmic reticulum] → 23 H+[endoplasmic reticulum] + 23 phosphate [endoplasmic reticulum] + 23 ADP [endoplasmic reticulum] + KLMA_50522_M9_misf [endoplasmic reticulum]. KLMA 50522 M9 ERAD misfold sec Kar2p complex, no gene assigned.
- 9 H2O[endoplasmic reticulum] + KLMA_50522_M9_misf_G1 [endoplasmic reticulum] → 9 D-mannose [endoplasmic reticulum] + KLMA_50522_M9_misf_G2 [endoplasmic reticulum]. KLMA_50522_M9_ER demanosylation_s_ERAD3A_sec_Mns1p_complex, no gene assigned.
- 9 H2O[endoplasmic reticulum] + KLMA_50522_M9_misf_G2 [endoplasmic reticulum] → 9 D-mannose [endoplasmic reticulum] + KLMA_50522_M9_misf_G3 [endoplasmic reticulum]. KLMA_50522_M9_ERNG_FL_NG_Htm1p_Pdi1P complex ER demanosylation, no gene assigned.
- 230 H2O[endoplasmic reticulum] + 230 ATP [endoplasmic reticulum] + KLMA_50522_M9_misf2 [endoplasmic reticulum] → 230 H+[endoplasmic reticulum] + 230 phosphate [endoplasmic reticulum] + 230 ADP [endoplasmic reticulum] + KLMA_50522_M9_misfolding_acc [endoplasmic reticulum]. KLMA 50522 M9 cycle accumulation sec acc kar2p complex, no gene assigned.
- H2O[endoplasmic reticulum] + KLMA_60108_G3M9 [endoplasmic reticulum] → D-glucose[endoplasmic reticulum] + KLMA_60108_G2M9 [endoplasmic reticulum]. KLMA_60108_ERNG_FLI_NG_Cwh41p_complex ER Glycan trimming I, no gene assigned.
- H2O[endoplasmic reticulum] + KLMA_60108_G2M9 [endoplasmic reticulum] → D-glucose[endoplasmic reticulum] + KLMA_60108_G1M9 [endoplasmic reticulum]. KLMA_60108_ERNG_FLII_NG_Rot2p_complex ER Glycan trimming II, no gene assigned.
- H2O[endoplasmic reticulum] + KLMA_60108_G1M9 [endoplasmic reticulum] → D-glucose[endoplasmic reticulum] + KLMA_60108_M9 [endoplasmic reticulum]. KLMA_60108_ERNG_FLIII_NG_Rot2p_complex ER Glycan trimming III, no gene assigned.
- H2O[endoplasmic reticulum] + KLMA_60108_M9 [endoplasmic reticulum] → D-mannose [endoplasmic reticulum] + KLMA_60108_M8 [endoplasmic reticulum]. KLMA_60108_ERNG_FLIV_NG_Mns1p_complex ER demanosylation I, no gene assigned.
- H2O[endoplasmic reticulum] + GTP [endoplasmic reticulum] + KLMA_60108_M8 [endoplasmic reticulum] → H+[endoplasmic reticulum] + GDP [endoplasmic reticulum] + phosphate [endoplasmic reticulum] + KLMA_60108_M8_COP_coated [endoplasmic reticulum]. KLMA_60108_M8_COPII_TransM_ERGL1B_sec_Sec12p_Sar1p_Sec23p_Sec24p_Bet1p_Bos1p_complex Pre budding complex forming for soluble proteins, no gene assigned.
- KLMA_60108_M8_COP_coated [endoplasmic reticulum] → KLMA 60108 M8 COP coated [cytoplasm]. KLMA_60108_M8_COPII_common_ERGLA_Sec12p_Sar1p_Sec23p_Sec24p_Erv29p COPII formation, no gene assigned.
- H2O [cytoplasm] + GTP [cytoplasm] + KLMA 60108 M8 COP coated [cytoplasm] → H+ [cytoplasm] + phosphate [cytoplasm] + GDP [cytoplasm] + KLMA 60108 M8[Golgi] [Golgi]. KLMA_60108_M8_COPII_common_ERGLA_Ypt1p_Uso1p_bug1p_Bet3p_Bet5p_Trs20p_Trs23p_Trs31p_Trs33p COPII fusion, no gene assigned.
- 9 H2O[endoplasmic reticulum] + 9 ATP [endoplasmic reticulum] + KLMA_60108_M9 [endoplasmic reticulum] → 9 H+[endoplasmic reticulum] + 9 phosphate [endoplasmic reticulum] + 9 ADP [endoplasmic reticulum] + KLMA_60108_M9_misf [endoplasmic reticulum]. KLMA 60108 M9 ERAD misfold sec Kar2p complex, no gene assigned.
- H2O[endoplasmic reticulum] + KLMA_60108_M9_misf_G1 [endoplasmic reticulum] → D-mannose [endoplasmic reticulum] + KLMA_60108_M9_misf_G2 [endoplasmic reticulum]. KLMA_60108_M9_ER demanosylation_s_ERAD3A_sec_Mns1p_complex, no gene assigned.
- H2O[endoplasmic reticulum] + KLMA_60108_M9_misf_G2 [endoplasmic reticulum] → D-mannose [endoplasmic reticulum] + KLMA_60108_M9_misf_G3 [endoplasmic reticulum]. KLMA_60108_M9_ERNG_FL_NG_Htm1p_Pdi1P complex ER demanosylation, no gene assigned.
- 90 H2O[endoplasmic reticulum] + 90 ATP [endoplasmic reticulum] + KLMA_60108_M9_misf2 [endoplasmic reticulum] → 90 H+[endoplasmic reticulum] + 90 phosphate [endoplasmic reticulum] + 90 ADP [endoplasmic reticulum] + KLMA_60108_M9_misfolding_acc [endoplasmic reticulum]. KLMA 60108 M9 cycle accumulation sec acc kar2p complex, no gene assigned.
- 4 H2O[endoplasmic reticulum] + 4 ATP [endoplasmic reticulum] + KLMA_60158 [endoplasmic reticulum] → 4 H+[endoplasmic reticulum] + 4 phosphate [endoplasmic reticulum] + 4 ADP [endoplasmic reticulum] + KLMA_60158_misf [endoplasmic reticulum]. KLMA 60158 ERAD misfold sec Kar2p complex, no gene assigned.
- 40 H2O[endoplasmic reticulum] + 40 ATP [endoplasmic reticulum] + KLMA_60158_misf2 [endoplasmic reticulum] → 40 H+[endoplasmic reticulum] + 40 phosphate [endoplasmic reticulum] + 40 ADP [endoplasmic reticulum] + KLMA_60158_misfolding_acc [endoplasmic reticulum]. KLMA 60158 cycle accumulation sec acc kar2p complex, no gene assigned.
- H2O[endoplasmic reticulum] + GTP [endoplasmic reticulum] + KLMA_60158 [endoplasmic reticulum] → H+[endoplasmic reticulum] + GDP [endoplasmic reticulum] + phosphate [endoplasmic reticulum] + KLMA_60158_COP_coated [endoplasmic reticulum]. KLMA_60158_COPII_TransM_ERGL1B_sec_Sec12p_Sar1p_Sec23p_Sec24p_Bet1p_Bos1p_complex Pre budding complex forming for soluble proteins, no gene assigned.
- KLMA_60158_COP_coated [endoplasmic reticulum] → KLMA 60158 COP coated [cytoplasm]. KLMA_60158_COPII_common_ERGLA_Sec12p_Sar1p_Sec23p_Sec24p_Erv29p COPII formation, no gene assigned.
- H2O [cytoplasm] + GTP [cytoplasm] + KLMA 60158 COP coated [cytoplasm] → H+ [cytoplasm] + phosphate [cytoplasm] + GDP [cytoplasm] + KLMA_60158[Golgi] [Golgi]. KLMA_60158_COPII_common_ERGLA_Ypt1p_Uso1p_bug1p_Bet3p_Bet5p_Trs20p_Trs23p_Trs31p_Trs33p COPII fusion, no gene assigned.
- 6 H2O[endoplasmic reticulum] + KLMA_60191_G3M9 [endoplasmic reticulum] → 6 D-glucose[endoplasmic reticulum] + KLMA_60191_G2M9 [endoplasmic reticulum]. KLMA_60191_ERNG_FLI_NG_Cwh41p_complex ER Glycan trimming I, no gene assigned.
- 6 H2O[endoplasmic reticulum] + KLMA_60191_G2M9 [endoplasmic reticulum] → 6 D-glucose[endoplasmic reticulum] + KLMA_60191_G1M9 [endoplasmic reticulum]. KLMA_60191_ERNG_FLII_NG_Rot2p_complex ER Glycan trimming II, no gene assigned.
- 6 H2O[endoplasmic reticulum] + KLMA_60191_G1M9 [endoplasmic reticulum] → 6 D-glucose[endoplasmic reticulum] + KLMA_60191_M9 [endoplasmic reticulum]. KLMA_60191_ERNG_FLIII_NG_Rot2p_complex ER Glycan trimming III, no gene assigned.
- 6 H2O[endoplasmic reticulum] + KLMA_60191_M9 [endoplasmic reticulum] → 6 D-mannose [endoplasmic reticulum] + KLMA_60191_M8 [endoplasmic reticulum]. KLMA_60191_ERNG_FLIV_NG_Mns1p_complex ER demanosylation I, no gene assigned.
- H2O[endoplasmic reticulum] + GTP [endoplasmic reticulum] + KLMA_60191_M8 [endoplasmic reticulum] → H+[endoplasmic reticulum] + GDP [endoplasmic reticulum] + phosphate [endoplasmic reticulum] + KLMA_60191_M8_COP_coated [endoplasmic reticulum]. KLMA_60191_M8_s_COPII_normal_ERGL1A_sec_Sec12p_Sar1p_Sec23p_Sec24p_Erv29p_Bet1p_Bos1p_complex Pre budding complex forming for soluble proteins, no gene assigned.
- KLMA_60191_M8_COP_coated [endoplasmic reticulum] → KLMA 60191 M8 COP coated [cytoplasm]. KLMA_60191_M8_COPII_common_ERGLA_Sec12p_Sar1p_Sec23p_Sec24p_Erv29p COPII formation, no gene assigned.
- H2O [cytoplasm] + GTP [cytoplasm] + KLMA 60191 M8 COP coated [cytoplasm] → H+ [cytoplasm] + phosphate [cytoplasm] + GDP [cytoplasm] + KLMA 60191 M8[Golgi] [Golgi]. KLMA_60191_M8_COPII_common_ERGLA_Ypt1p_Uso1p_bug1p_Bet3p_Bet5p_Trs20p_Trs23p_Trs31p_Trs33p COPII fusion, no gene assigned.
- 22 H2O[endoplasmic reticulum] + 22 ATP [endoplasmic reticulum] + KLMA_60191_M9 [endoplasmic reticulum] → 22 H+[endoplasmic reticulum] + 22 phosphate [endoplasmic reticulum] + 22 ADP [endoplasmic reticulum] + KLMA_60191_M9_misf [endoplasmic reticulum]. KLMA 60191 M9 ERAD misfold sec Kar2p complex, no gene assigned.
- 0.0394632 6-O-2-O-((2-aminoethyl)phosphoryl)-alpha-D-mannosyl-(1-2)-{alpha-D-mannosyl-2-O-((2-aminoethyl)phosphoryl)-(1-2)-alpha-D-mannosyl-(1-6)-2-O-((2-aminoethyl)phosphoryl)-alpha-D-mannosyl-(1-4)-alpha-D-glucosaminyl}-O-acyl-1-phosphatidyl-1D-myo-inositol [endoplasmic reticulum] + dummyER_DSB [endoplasmic reticulum] → 0.0394632 H2O[endoplasmic reticulum] + dummyER_DSB_GPI_G1 [endoplasmic reticulum]. dummyER_DSB_GPI_the luminal part of the protein is attached to a GPI anchor via a phosphoethanolaminethe luminal part of the protein is attached to a GPI anchor via a phosphoethanolamine_GPIR_complex, no gene assigned.
- dummyER_DSB_GPI_G1 [endoplasmic reticulum] → 0.0394632 palmitate [endoplasmic reticulum membrane] + dummyER_DSB_GPI_G2 [endoplasmic reticulum]. dummyER_DSB_GPI_removes the acyl chain from the inositol_Bst1p, no gene assigned.
- 0.0394632 H2O[endoplasmic reticulum] + dummyER_DSB_GPI_G2 [endoplasmic reticulum] → 0.0394632 oleate [endoplasmic reticulum] + dummyER_DSB_GPI_G3 [endoplasmic reticulum]. dummyER_DSB_GPI_removal of the unsaturated acyl chain at the sn-2 position of diacylglycerol to form lyso-GPI_Per1p, no gene assigned.
- 6 H2O[endoplasmic reticulum] + KLMA_60191_M9_misf_G1 [endoplasmic reticulum] → 6 D-mannose [endoplasmic reticulum] + KLMA_60191_M9_misf_G2 [endoplasmic reticulum]. KLMA_60191_M9_ER demanosylation_s_ERAD3A_sec_Mns1p_complex, no gene assigned.
- 6 H2O[endoplasmic reticulum] + KLMA_60191_M9_misf_G2 [endoplasmic reticulum] → 6 D-mannose [endoplasmic reticulum] + KLMA_60191_M9_misf_G3 [endoplasmic reticulum]. KLMA_60191_M9_ERNG_FL_NG_Htm1p_Pdi1P complex ER demanosylation, no gene assigned.
- 220 H2O[endoplasmic reticulum] + 220 ATP [endoplasmic reticulum] + KLMA_60191_M9_misf2 [endoplasmic reticulum] → 220 H+[endoplasmic reticulum] + 220 phosphate [endoplasmic reticulum] + 220 ADP [endoplasmic reticulum] + KLMA_60191_M9_misfolding_acc [endoplasmic reticulum]. KLMA 60191 M9 cycle accumulation sec acc kar2p complex, no gene assigned.
- 2 H2O[endoplasmic reticulum] + KLMA_60272_OG_M1_G3M9 [endoplasmic reticulum] → 2 D-glucose[endoplasmic reticulum] + KLMA_60272_OG_M1_G2M9 [endoplasmic reticulum]. KLMA_60272_OG_M1_ERNG_FLI_NG_Cwh41p_complex ER Glycan trimming I, no gene assigned.
- 2 H2O[endoplasmic reticulum] + KLMA_60272_OG_M1_G2M9 [endoplasmic reticulum] → 2 D-glucose[endoplasmic reticulum] + KLMA_60272_OG_M1_G1M9 [endoplasmic reticulum]. KLMA_60272_OG_M1_ERNG_FLII_NG_Rot2p_complex ER Glycan trimming II, no gene assigned.
- 2 H2O[endoplasmic reticulum] + KLMA_60272_OG_M1_G1M9 [endoplasmic reticulum] → 2 D-glucose[endoplasmic reticulum] + KLMA_60272_OG_M1_M9 [endoplasmic reticulum]. KLMA_60272_OG_M1_ERNG_FLIII_NG_Rot2p_complex ER Glycan trimming III, no gene assigned.
- 2 H2O[endoplasmic reticulum] + KLMA_60272_OG_M1_M9 [endoplasmic reticulum] → 2 D-mannose [endoplasmic reticulum] + KLMA_60272_OG_M1_M8 [endoplasmic reticulum]. KLMA_60272_OG_M1_ERNG_FLIV_NG_Mns1p_complex ER demanosylation I, no gene assigned.
- H2O[endoplasmic reticulum] + GTP [endoplasmic reticulum] + KLMA_60272_OG_M1_M8 [endoplasmic reticulum] → H+[endoplasmic reticulum] + GDP [endoplasmic reticulum] + phosphate [endoplasmic reticulum] + KLMA_60272_OG_M1_M8_COP_coated [endoplasmic reticulum]. KLMA_60272_OG_M1_M8_COPII_TransM_ERGL1B_sec_Sec12p_Sar1p_Sec23p_Sec24p_Bet1p_Bos1p_complex Pre budding complex forming for soluble proteins, no gene assigned.
- KLMA_60272_OG_M1_M8_COP_coated [endoplasmic reticulum] → KLMA 60272 OG M1 M8 COP coated [cytoplasm]. KLMA_60272_OG_M1_M8_COPII_common_ERGLA_Sec12p_Sar1p_Sec23p_Sec24p_Erv29p COPII formation, no gene assigned.
- H2O [cytoplasm] + GTP [cytoplasm] + KLMA 60272 OG M1 M8 COP coated [cytoplasm] → H+ [cytoplasm] + phosphate [cytoplasm] + GDP [cytoplasm] + KLMA 60272 OG M1 M8[Golgi] [Golgi]. KLMA_60272_OG_M1_M8_COPII_common_ERGLA_Ypt1p_Uso1p_bug1p_Bet3p_Bet5p_Trs20p_Trs23p_Trs31p_Trs33p COPII fusion, no gene assigned.
- 18 H2O[endoplasmic reticulum] + 18 ATP [endoplasmic reticulum] + KLMA_60272_OG_M1_M9 [endoplasmic reticulum] → 18 H+[endoplasmic reticulum] + 18 phosphate [endoplasmic reticulum] + 18 ADP [endoplasmic reticulum] + KLMA_60272_OG_M1_M9_misf [endoplasmic reticulum]. KLMA 60272 OG M1 M9 ERAD misfold sec Kar2p complex, no gene assigned.
- 2 H2O[endoplasmic reticulum] + KLMA_60272_OG_M1_M9_misf_G1 [endoplasmic reticulum] → 2 D-mannose [endoplasmic reticulum] + KLMA_60272_OG_M1_M9_misf_G2 [endoplasmic reticulum]. KLMA_60272_OG_M1_M9_ER demanosylation_s_ERAD3A_sec_Mns1p_complex, no gene assigned.
- 2 H2O[endoplasmic reticulum] + KLMA_60272_OG_M1_M9_misf_G2 [endoplasmic reticulum] → 2 D-mannose [endoplasmic reticulum] + KLMA_60272_OG_M1_M9_misf_G3 [endoplasmic reticulum]. KLMA_60272_OG_M1_M9_ERNG_FL_NG_Htm1p_Pdi1P complex ER demanosylation, no gene assigned.
- 180 H2O[endoplasmic reticulum] + 180 ATP [endoplasmic reticulum] + KLMA_60272_OG_M1_M9_misf2 [endoplasmic reticulum] → 180 H+[endoplasmic reticulum] + 180 phosphate [endoplasmic reticulum] + 180 ADP [endoplasmic reticulum] + KLMA_60272_OG_M1_M9_misfolding_acc [endoplasmic reticulum]. KLMA 60272 OG M1 M9 cycle accumulation sec acc kar2p complex, no gene assigned.
- 4 H2O[endoplasmic reticulum] + KLMA_60296_G3M9 [endoplasmic reticulum] → 4 D-glucose[endoplasmic reticulum] + KLMA_60296_G2M9 [endoplasmic reticulum]. KLMA_60296_ERNG_FLI_NG_Cwh41p_complex ER Glycan trimming I, no gene assigned.
- 4 H2O[endoplasmic reticulum] + KLMA_60296_G2M9 [endoplasmic reticulum] → 4 D-glucose[endoplasmic reticulum] + KLMA_60296_G1M9 [endoplasmic reticulum]. KLMA_60296_ERNG_FLII_NG_Rot2p_complex ER Glycan trimming II, no gene assigned.
- 4 H2O[endoplasmic reticulum] + KLMA_60296_G1M9 [endoplasmic reticulum] → 4 D-glucose[endoplasmic reticulum] + KLMA_60296_M9 [endoplasmic reticulum]. KLMA_60296_ERNG_FLIII_NG_Rot2p_complex ER Glycan trimming III, no gene assigned.
- 4 H2O[endoplasmic reticulum] + KLMA_60296_M9 [endoplasmic reticulum] → 4 D-mannose [endoplasmic reticulum] + KLMA_60296_M8 [endoplasmic reticulum]. KLMA_60296_ERNG_FLIV_NG_Mns1p_complex ER demanosylation I, no gene assigned.
- H2O[endoplasmic reticulum] + GTP [endoplasmic reticulum] + KLMA_60296_M8 [endoplasmic reticulum] → H+[endoplasmic reticulum] + GDP [endoplasmic reticulum] + phosphate [endoplasmic reticulum] + KLMA_60296_M8_COP_coated [endoplasmic reticulum]. KLMA_60296_M8_COPII_TransM_ERGL1B_sec_Sec12p_Sar1p_Sec23p_Sec24p_Bet1p_Bos1p_complex Pre budding complex forming for soluble proteins, no gene assigned.
- KLMA_60296_M8_COP_coated [endoplasmic reticulum] → KLMA 60296 M8 COP coated [cytoplasm]. KLMA_60296_M8_COPII_common_ERGLA_Sec12p_Sar1p_Sec23p_Sec24p_Erv29p COPII formation, no gene assigned.
- H2O [cytoplasm] + GTP [cytoplasm] + KLMA 60296 M8 COP coated [cytoplasm] → H+ [cytoplasm] + phosphate [cytoplasm] + GDP [cytoplasm] + KLMA 60296 M8[Golgi] [Golgi]. KLMA_60296_M8_COPII_common_ERGLA_Ypt1p_Uso1p_bug1p_Bet3p_Bet5p_Trs20p_Trs23p_Trs31p_Trs33p COPII fusion, no gene assigned.
- 24 H2O[endoplasmic reticulum] + 24 ATP [endoplasmic reticulum] + KLMA_60296_M9 [endoplasmic reticulum] → 24 H+[endoplasmic reticulum] + 24 phosphate [endoplasmic reticulum] + 24 ADP [endoplasmic reticulum] + KLMA_60296_M9_misf [endoplasmic reticulum]. KLMA 60296 M9 ERAD misfold sec Kar2p complex, no gene assigned.
- 4 H2O[endoplasmic reticulum] + KLMA_60296_M9_misf_G1 [endoplasmic reticulum] → 4 D-mannose [endoplasmic reticulum] + KLMA_60296_M9_misf_G2 [endoplasmic reticulum]. KLMA_60296_M9_ER demanosylation_s_ERAD3A_sec_Mns1p_complex, no gene assigned.
- 4 H2O[endoplasmic reticulum] + KLMA_60296_M9_misf_G2 [endoplasmic reticulum] → 4 D-mannose [endoplasmic reticulum] + KLMA_60296_M9_misf_G3 [endoplasmic reticulum]. KLMA_60296_M9_ERNG_FL_NG_Htm1p_Pdi1P complex ER demanosylation, no gene assigned.
- 240 H2O[endoplasmic reticulum] + 240 ATP [endoplasmic reticulum] + KLMA_60296_M9_misf2 [endoplasmic reticulum] → 240 H+[endoplasmic reticulum] + 240 phosphate [endoplasmic reticulum] + 240 ADP [endoplasmic reticulum] + KLMA_60296_M9_misfolding_acc [endoplasmic reticulum]. KLMA 60296 M9 cycle accumulation sec acc kar2p complex, no gene assigned.
- 23 H2O[endoplasmic reticulum] + 23 ATP [endoplasmic reticulum] + KLMA_60372 [endoplasmic reticulum] → 23 H+[endoplasmic reticulum] + 23 phosphate [endoplasmic reticulum] + 23 ADP [endoplasmic reticulum] + KLMA_60372_misf [endoplasmic reticulum]. KLMA 60372 ERAD misfold sec Kar2p complex, no gene assigned.
- 230 H2O[endoplasmic reticulum] + 230 ATP [endoplasmic reticulum] + KLMA_60372_misf2 [endoplasmic reticulum] → 230 H+[endoplasmic reticulum] + 230 phosphate [endoplasmic reticulum] + 230 ADP [endoplasmic reticulum] + KLMA_60372_misfolding_acc [endoplasmic reticulum]. KLMA 60372 cycle accumulation sec acc kar2p complex, no gene assigned.
- H2O[endoplasmic reticulum] + GTP [endoplasmic reticulum] + KLMA_60372 [endoplasmic reticulum] → H+[endoplasmic reticulum] + GDP [endoplasmic reticulum] + phosphate [endoplasmic reticulum] + KLMA_60372_COP_coated [endoplasmic reticulum]. KLMA_60372_s_COPII_normal_ERGL1A_sec_Sec12p_Sar1p_Sec23p_Sec24p_Erv29p_Bet1p_Bos1p_complex Pre budding complex forming for soluble proteins, no gene assigned.
- KLMA_60372_COP_coated [endoplasmic reticulum] → KLMA 60372 COP coated [cytoplasm]. KLMA_60372_COPII_common_ERGLA_Sec12p_Sar1p_Sec23p_Sec24p_Erv29p COPII formation, no gene assigned.
- H2O [cytoplasm] + GTP [cytoplasm] + KLMA 60372 COP coated [cytoplasm] → H+ [cytoplasm] + phosphate [cytoplasm] + GDP [cytoplasm] + KLMA_60372[Golgi] [Golgi]. KLMA_60372_COPII_common_ERGLA_Ypt1p_Uso1p_bug1p_Bet3p_Bet5p_Trs20p_Trs23p_Trs31p_Trs33p COPII fusion, no gene assigned.
- 5 H2O[endoplasmic reticulum] + 5 ATP [endoplasmic reticulum] + KLMA_60380 [endoplasmic reticulum] → 5 H+[endoplasmic reticulum] + 5 phosphate [endoplasmic reticulum] + 5 ADP [endoplasmic reticulum] + KLMA_60380_misf [endoplasmic reticulum]. KLMA 60380 ERAD misfold sec Kar2p complex, no gene assigned.
- 50 H2O[endoplasmic reticulum] + 50 ATP [endoplasmic reticulum] + KLMA_60380_misf2 [endoplasmic reticulum] → 50 H+[endoplasmic reticulum] + 50 phosphate [endoplasmic reticulum] + 50 ADP [endoplasmic reticulum] + KLMA_60380_misfolding_acc [endoplasmic reticulum]. KLMA 60380 cycle accumulation sec acc kar2p complex, no gene assigned.
- H2O[endoplasmic reticulum] + GTP [endoplasmic reticulum] + KLMA_60380 [endoplasmic reticulum] → H+[endoplasmic reticulum] + GDP [endoplasmic reticulum] + phosphate [endoplasmic reticulum] + KLMA_60380_COP_coated [endoplasmic reticulum]. KLMA_60380_s_COPII_normal_ERGL1A_sec_Sec12p_Sar1p_Sec23p_Sec24p_Erv29p_Bet1p_Bos1p_complex Pre budding complex forming for soluble proteins, no gene assigned.
- KLMA_60380_COP_coated [endoplasmic reticulum] → KLMA 60380 COP coated [cytoplasm]. KLMA_60380_COPII_common_ERGLA_Sec12p_Sar1p_Sec23p_Sec24p_Erv29p COPII formation, no gene assigned.
- H2O [cytoplasm] + GTP [cytoplasm] + KLMA 60380 COP coated [cytoplasm] → H+ [cytoplasm] + phosphate [cytoplasm] + GDP [cytoplasm] + KLMA_60380[Golgi] [Golgi]. KLMA_60380_COPII_common_ERGLA_Ypt1p_Uso1p_bug1p_Bet3p_Bet5p_Trs20p_Trs23p_Trs31p_Trs33p COPII fusion, no gene assigned.
- 5 H2O[endoplasmic reticulum] + 5 ATP [endoplasmic reticulum] + KLMA_60505 [endoplasmic reticulum] → 5 H+[endoplasmic reticulum] + 5 phosphate [endoplasmic reticulum] + 5 ADP [endoplasmic reticulum] + KLMA_60505_misf [endoplasmic reticulum]. KLMA 60505 ERAD misfold sec Kar2p complex, no gene assigned.
- 50 H2O[endoplasmic reticulum] + 50 ATP [endoplasmic reticulum] + KLMA_60505_misf2 [endoplasmic reticulum] → 50 H+[endoplasmic reticulum] + 50 phosphate [endoplasmic reticulum] + 50 ADP [endoplasmic reticulum] + KLMA_60505_misfolding_acc [endoplasmic reticulum]. KLMA 60505 cycle accumulation sec acc kar2p complex, no gene assigned.
- H2O[endoplasmic reticulum] + GTP [endoplasmic reticulum] + KLMA_60505 [endoplasmic reticulum] → H+[endoplasmic reticulum] + GDP [endoplasmic reticulum] + phosphate [endoplasmic reticulum] + KLMA_60505_COP_coated [endoplasmic reticulum]. KLMA_60505_s_COPII_normal_ERGL1A_sec_Sec12p_Sar1p_Sec23p_Sec24p_Erv29p_Bet1p_Bos1p_complex Pre budding complex forming for soluble proteins, no gene assigned.
- KLMA_60505_COP_coated [endoplasmic reticulum] → KLMA 60505 COP coated [cytoplasm]. KLMA_60505_COPII_common_ERGLA_Sec12p_Sar1p_Sec23p_Sec24p_Erv29p COPII formation, no gene assigned.
- H2O [cytoplasm] + GTP [cytoplasm] + KLMA 60505 COP coated [cytoplasm] → H+ [cytoplasm] + phosphate [cytoplasm] + GDP [cytoplasm] + KLMA_60505[Golgi] [Golgi]. KLMA_60505_COPII_common_ERGLA_Ypt1p_Uso1p_bug1p_Bet3p_Bet5p_Trs20p_Trs23p_Trs31p_Trs33p COPII fusion, no gene assigned.
- 6 H2O[endoplasmic reticulum] + 6 ATP [endoplasmic reticulum] + KLMA_70031 [endoplasmic reticulum] → 6 H+[endoplasmic reticulum] + 6 phosphate [endoplasmic reticulum] + 6 ADP [endoplasmic reticulum] + KLMA_70031_misf [endoplasmic reticulum]. KLMA 70031 ERAD misfold sec Kar2p complex, no gene assigned.
- 60 H2O[endoplasmic reticulum] + 60 ATP [endoplasmic reticulum] + KLMA_70031_misf2 [endoplasmic reticulum] → 60 H+[endoplasmic reticulum] + 60 phosphate [endoplasmic reticulum] + 60 ADP [endoplasmic reticulum] + KLMA_70031_misfolding_acc [endoplasmic reticulum]. KLMA 70031 cycle accumulation sec acc kar2p complex, no gene assigned.
- H2O[endoplasmic reticulum] + GTP [endoplasmic reticulum] + KLMA_70031 [endoplasmic reticulum] → H+[endoplasmic reticulum] + GDP [endoplasmic reticulum] + phosphate [endoplasmic reticulum] + KLMA_70031_COP_coated [endoplasmic reticulum]. KLMA_70031_COPII_TransM_ERGL1B_sec_Sec12p_Sar1p_Sec23p_Sec24p_Bet1p_Bos1p_complex Pre budding complex forming for soluble proteins, no gene assigned.
- KLMA_70031_COP_coated [endoplasmic reticulum] → KLMA 70031 COP coated [cytoplasm]. KLMA_70031_COPII_common_ERGLA_Sec12p_Sar1p_Sec23p_Sec24p_Erv29p COPII formation, no gene assigned.
- H2O [cytoplasm] + GTP [cytoplasm] + KLMA 70031 COP coated [cytoplasm] → H+ [cytoplasm] + phosphate [cytoplasm] + GDP [cytoplasm] + KLMA_70031[Golgi] [Golgi]. KLMA_70031_COPII_common_ERGLA_Ypt1p_Uso1p_bug1p_Bet3p_Bet5p_Trs20p_Trs23p_Trs31p_Trs33p COPII fusion, no gene assigned.
- H2O[endoplasmic reticulum] + KLMA_70049_G3M9 [endoplasmic reticulum] → D-glucose[endoplasmic reticulum] + KLMA_70049_G2M9 [endoplasmic reticulum]. KLMA_70049_ERNG_FLI_NG_Cwh41p_complex ER Glycan trimming I, no gene assigned.
- H2O[endoplasmic reticulum] + KLMA_70049_G2M9 [endoplasmic reticulum] → D-glucose[endoplasmic reticulum] + KLMA_70049_G1M9 [endoplasmic reticulum]. KLMA_70049_ERNG_FLII_NG_Rot2p_complex ER Glycan trimming II, no gene assigned.
- H2O[endoplasmic reticulum] + KLMA_70049_G1M9 [endoplasmic reticulum] → D-glucose[endoplasmic reticulum] + KLMA_70049_M9 [endoplasmic reticulum]. KLMA_70049_ERNG_FLIII_NG_Rot2p_complex ER Glycan trimming III, no gene assigned.
- H2O[endoplasmic reticulum] + KLMA_70049_M9 [endoplasmic reticulum] → D-mannose [endoplasmic reticulum] + KLMA_70049_M8 [endoplasmic reticulum]. KLMA_70049_ERNG_FLIV_NG_Mns1p_complex ER demanosylation I, no gene assigned.
- H2O[endoplasmic reticulum] + GTP [endoplasmic reticulum] + KLMA_70049_M8 [endoplasmic reticulum] → H+[endoplasmic reticulum] + GDP [endoplasmic reticulum] + phosphate [endoplasmic reticulum] + KLMA_70049_M8_COP_coated [endoplasmic reticulum]. KLMA_70049_M8_COPII_TransM_ERGL1B_sec_Sec12p_Sar1p_Sec23p_Sec24p_Bet1p_Bos1p_complex Pre budding complex forming for soluble proteins, no gene assigned.
- KLMA_70049_M8_COP_coated [endoplasmic reticulum] → KLMA 70049 M8 COP coated [cytoplasm]. KLMA_70049_M8_COPII_common_ERGLA_Sec12p_Sar1p_Sec23p_Sec24p_Erv29p COPII formation, no gene assigned.
- H2O [cytoplasm] + GTP [cytoplasm] + KLMA 70049 M8 COP coated [cytoplasm] → H+ [cytoplasm] + phosphate [cytoplasm] + GDP [cytoplasm] + KLMA 70049 M8[Golgi] [Golgi]. KLMA_70049_M8_COPII_common_ERGLA_Ypt1p_Uso1p_bug1p_Bet3p_Bet5p_Trs20p_Trs23p_Trs31p_Trs33p COPII fusion, no gene assigned.
- 5 H2O[endoplasmic reticulum] + 5 ATP [endoplasmic reticulum] + KLMA_70049_M9 [endoplasmic reticulum] → 5 H+[endoplasmic reticulum] + 5 phosphate [endoplasmic reticulum] + 5 ADP [endoplasmic reticulum] + KLMA_70049_M9_misf [endoplasmic reticulum]. KLMA 70049 M9 ERAD misfold sec Kar2p complex, no gene assigned.
- H2O[endoplasmic reticulum] + KLMA_70049_M9_misf_G1 [endoplasmic reticulum] → D-mannose [endoplasmic reticulum] + KLMA_70049_M9_misf_G2 [endoplasmic reticulum]. KLMA_70049_M9_ER demanosylation_s_ERAD3A_sec_Mns1p_complex, no gene assigned.
- H2O[endoplasmic reticulum] + KLMA_70049_M9_misf_G2 [endoplasmic reticulum] → D-mannose [endoplasmic reticulum] + KLMA_70049_M9_misf_G3 [endoplasmic reticulum]. KLMA_70049_M9_ERNG_FL_NG_Htm1p_Pdi1P complex ER demanosylation, no gene assigned.
- 50 H2O[endoplasmic reticulum] + 50 ATP [endoplasmic reticulum] + KLMA_70049_M9_misf2 [endoplasmic reticulum] → 50 H+[endoplasmic reticulum] + 50 phosphate [endoplasmic reticulum] + 50 ADP [endoplasmic reticulum] + KLMA_70049_M9_misfolding_acc [endoplasmic reticulum]. KLMA 70049 M9 cycle accumulation sec acc kar2p complex, no gene assigned.
- 5 H2O[endoplasmic reticulum] + 5 ATP [endoplasmic reticulum] + KLMA_70091 [endoplasmic reticulum] → 5 H+[endoplasmic reticulum] + 5 phosphate [endoplasmic reticulum] + 5 ADP [endoplasmic reticulum] + KLMA_70091_misf [endoplasmic reticulum]. KLMA 70091 ERAD misfold sec Kar2p complex, no gene assigned.
- 50 H2O[endoplasmic reticulum] + 50 ATP [endoplasmic reticulum] + KLMA_70091_misf2 [endoplasmic reticulum] → 50 H+[endoplasmic reticulum] + 50 phosphate [endoplasmic reticulum] + 50 ADP [endoplasmic reticulum] + KLMA_70091_misfolding_acc [endoplasmic reticulum]. KLMA 70091 cycle accumulation sec acc kar2p complex, no gene assigned.
- H2O[endoplasmic reticulum] + GTP [endoplasmic reticulum] + KLMA_70091 [endoplasmic reticulum] → H+[endoplasmic reticulum] + GDP [endoplasmic reticulum] + phosphate [endoplasmic reticulum] + KLMA_70091_COP_coated [endoplasmic reticulum]. KLMA_70091_COPII_TransM_ERGL1B_sec_Sec12p_Sar1p_Sec23p_Sec24p_Bet1p_Bos1p_complex Pre budding complex forming for soluble proteins, no gene assigned.
- KLMA_70091_COP_coated [endoplasmic reticulum] → KLMA 70091 COP coated [cytoplasm]. KLMA_70091_COPII_common_ERGLA_Sec12p_Sar1p_Sec23p_Sec24p_Erv29p COPII formation, no gene assigned.